GCA_003697165.2 (dienerlab/2026_strain_course): lipoate biosynthesis and incorporation II
Organism: an organism or community that the file does not name
3 reactions and 1 gene.

- ATP + Lipoate -> PPi + Lipoyl-AMP in the cytosol. ATP:lipoate adenylyltransferase (EC 6.3.1.20), encoded by CP033092_2_3786.
- Apoprotein + Lipoyl-AMP -> 2 H+ + AMP + Protein N6-(lipoyl)lysine in the cytosol. rxn07585 (EC 6.3.1.20), encoded by CP033092_2_3786.
- ATP + (R)-Lipoic acid -> PPi + Lipoyl-AMP in the cytosol. ATP:lipoate adenylyltransferase (EC 6.3.1.20), encoded by CP033092_2_3786.